Nucleotide interconversion in Streptococcus pneumoniae GA44194
Subsystem of AGORA2 Streptococcus pneumoniae GA44194, a genome-scale metabolic model of Streptococcus pneumoniae GA44194, version 2.01. It holds 52 reactions and 24 genes.

reaction | equation | compartment | EC | gene rule | PMID
ADK1: Adenylate Kinase | AMP + ATP ⇌ 2 ADP | cytosol | 2.7.4.3 | 760821.3.208_17.peg | -
ADK2: adenylate kinase (Inorganic triphosphate) | AMP + triphosphate(5-) ⇌ ADP + Diphosphate | cytosol | 2.7.4.3 | SPAR80_RS04505 | -
ADK3: Adentylate Kinase (GTP) | AMP + GTP ⇌ ADP + GDP | cytosol | 2.7.4.10, 2.7.4.4 | 760821.3.208_17.peg | -
ADNCYC: Adenylate Cyclase | ATP → 3,5-cyclic AMP(1-) + Diphosphate | cytosol | 4.6.1.1 | SPAR80_RS08365 or SPAR80_RS08365 | -
ADPRDP: ADPribose Diphosphatase | ADPribose + Water → AMP + 2 proton + alpha-D-Ribose 5-phosphate | cytosol | 3.6.1.13 | SPAR80_RS07880 | -
BPNT: 3, 5-Bisphosphate Nucleotidase | Water + adenosine 3,5-bismonophosphate(4-) → AMP + hydrogenphosphate | cytosol | 3.1.3.7, 3.1.3.97 | - | -
CYTDK1: ATPcytidine 5-Phosphotransferase | ATP + Cytidine → ADP + CMP + proton | cytosol | 2.7.1.213, 2.7.1.48 | SPAR80_RS08810 | -
CYTDK2: cytidine kinase (GTP) | Cytidine + GTP → CMP + GDP + proton | cytosol | 2.7.1.213, 2.7.1.48 | SPAR80_RS08810 | -
CYTK1: Cytidylate Kinase (CMP) | ATP + CMP ⇌ ADP + CDP | cytosol | 2.7.4.14, 2.7.4.25 | - | -
ADK5: adenylate kinase (CTP) | AMP + CTP ⇌ ADP + CDP | cytosol | - | 760821.3.208_17.peg | -
NDPK3: Nucleoside-Diphosphate Kinase (ATP:CDP) | ATP + CDP ⇌ ADP + CTP | cytosol | 2.7.4.6 | SPAR80_RS12485 | -
RNTR3: ribonucleoside-triphosphate reductase (CTP) | CTP + Reduced thioredoxin → dCTP + Water + Oxidized thioredoxin | cytosol | 1.17.4.2 | SPAR80_RS04370 | -
ADK8: adenylate kinase (dCTP) | AMP + dCTP ⇌ ADP + dCDP | cytosol | - | 760821.3.208_17.peg | -
NDPK7: Nucleoside-Diphosphate Kinase (ATP:dCDP) | ATP + dCDP ⇌ ADP + dCTP | cytosol | 2.7.4.6 | SPAR80_RS12485 | -
RNDR3: Ribonucleoside-Diphosphate Reductase (CDP) | CDP + Reduced thioredoxin → dCDP + Water + Oxidized thioredoxin | cytosol | 1.17.4.1 | SPAR80_RS04235 and SPAR80_RS08680 and SPAR80_RS08675 | -
DGK1: Deoxyguanylate Kinase (dGMP:ATP) | ATP + dGMP ⇌ ADP + dGDP | cytosol | 2.7.4.12, 2.7.4.13, 2.7.4.8 | SPAR80_RS11380 | -
ADK9: adenylate kinase (dGTP) | AMP + dGTP ⇌ ADP + dGDP | cytosol | - | 760821.3.208_17.peg | -
NDPK5: Nucleoside-Diphosphate Kinase (ATP:dGDP) | ATP + dGDP ⇌ ADP + dGTP | cytosol | 2.7.4.6 | SPAR80_RS12485 | -
DURIK1: Deoxyuridine Kinase (ATP:Deoxyuridine) | ATP + Deoxyuridine → ADP + dUMP + proton | cytosol | 2.7.1.145, 2.7.1.21 | SPAR80_RS08030 | -
TMDS: Thymidylate Synthase | dUMP + 5,10-Methylenetetrahydrofolate → 7,8-Dihydrofolate + dTMP | cytosol | 2.1.1.45 | 760821.3.625_20.peg | -
DTMPK: DTMP Kinase | ATP + dTMP → ADP + dTDP | cytosol | 2.7.4.12, 2.7.4.13, 2.7.4.9 | SPAR80_RS07630 | -
ADK10: adenylate kinase (dTTP) | AMP + dTTP ⇌ ADP + dTDP | cytosol | - | 760821.3.208_17.peg | -
NDPK4: Nucleoside-Diphosphate Kinase (ATP:dTDP) | ATP + dTDP ⇌ ADP + dTTP | cytosol | 2.7.4.6 | SPAR80_RS12485 | -
DURIPP: Deoxyuridine Phosphorylase | Deoxyuridine + hydrogenphosphate ⇌ 2-Deoxy-D-ribose 1-phosphate + uracil | cytosol | 2.4.2.1, 2.4.2.2, 2.4.2.3, 2.4.2.4 | (SPAR80_RS07125 or SPAR80_RS07105) or SPAR80_RS07155 | -
NDPK1: Nucleoside-Diphosphate Kinase (ATP:GDP) | ATP + GDP ⇌ ADP + GTP | cytosol | 2.7.4.6 | SPAR80_RS12485 | -
NDPK2: Nucleoside-Diphosphate Kinase (ATP:UDP) | ATP + UDP ⇌ ADP + UTP | cytosol | 2.7.4.6 | 760821.3.1879_16.peg | -
CTPS1: CTP Synthase (NH3) | ATP + Ammonium + UTP → ADP + CTP + 2 proton + hydrogenphosphate | cytosol | 6.3.4.2 | SPAR80_RS05625 | -
CYTDK4: UTPcytidine 5-phosphotransferase | Cytidine + UTP → CMP + proton + UDP | cytosol | 2.7.1.48 | SPAR80_RS08810 | -
RNTR4: ribonucleoside-triphosphate reductase (UTP) | Reduced thioredoxin + UTP → dUTP + Water + Oxidized thioredoxin | cytosol | 1.17.4.2 | SPAR80_RS04370 | -
ADK11: adenylate kinase (dUTP) | AMP + dUTP ⇌ ADP + dUDP | cytosol | - | 760821.3.208_17.peg | -
NDPK6: Nucleoside-Diphosphate Kinase (ATP:dUDP) | ATP + dUDP ⇌ ADP + dUTP | cytosol | 2.7.4.6 | SPAR80_RS12485 | -
UTPATPT: Uridine triphosphate:AMP phosphotransferase | AMP + UTP ⇌ ADP + UDP | cytosol | 2.7.4.10 | 760821.3.208_17.peg | -
NDPK9: Nucleoside-Diphosphate Kinase (ATP:IDP) | ATP + IDP(3-) ⇌ ADP + ITP(3-) | cytosol | 2.7.4.6 | SPAR80_RS12485 | -
PPGPPDP: guanosine-3,5-bis(diphosphate) 3-diphosphatase | Water + Guanosine 3,5-bis(diphosphate) → GDP + Diphosphate | cytosol | 3.1.7.2 | SPAR80_RS13085 | -
PUNP1: Purine-Nucleoside Phosphorylase (Adenosine) | Adenosine + hydrogenphosphate ⇌ Adenine + alpha-D-Ribose 1-phosphate | cytosol | 2.4.2.1 | SPAR80_RS07125 or SPAR80_RS07105 | -
PUNP7: Purine-Nucleoside Phosphorylase (Xanthosine) | hydrogenphosphate + xanthosine ⇌ alpha-D-Ribose 1-phosphate + Xanthine | cytosol | 2.4.2.-, 2.4.2.1 | SPAR80_RS07105 or SPAR80_RS07125 | -
RNDR1: Ribonucleoside-Diphosphate Reductase (ADP) | ADP + Reduced thioredoxin → dADP + Water + Oxidized thioredoxin | cytosol | 1.17.4.1 | SPAR80_RS04235 and SPAR80_RS08675 and SPAR80_RS08680 | -
ADK7: adenylate kinase (dATP) | AMP + dATP ⇌ ADP + dADP | cytosol | - | 760821.3.208_17.peg | -
GK2: guanylate kinase (GMPdATP) | dATP + GMP ⇌ dADP + GDP | cytosol | 2.7.4.8 | SPAR80_RS11380 | -
NDPK8: Nucleoside-Diphosphate Kinase (ATP:dADP) | ATP + dADP ⇌ ADP + dATP | cytosol | 2.7.4.6 | SPAR80_RS12485 | -
r0345: ATP:AMP Phosphotransferase Ec:2.7.4.11 | ATP + dAMP(2-) ⇌ ADP + dADP | cytosol | 2.7.4.11 | SPAR80_RS04505 | -
RNDR2: Ribonucleoside-Diphosphate Reductase (GDP) | GDP + Reduced thioredoxin → dGDP + Water + Oxidized thioredoxin | cytosol | 1.17.4.1 | SPAR80_RS08675 and SPAR80_RS08680 and SPAR80_RS04235 | -
RNDR4: Ribonucleoside-Diphosphate Reductase (UDP) | Reduced thioredoxin + UDP → dUDP + Water + Oxidized thioredoxin | cytosol | 1.17.4.1 | SPAR80_RS04235 and SPAR80_RS08680 and SPAR80_RS08675 | -
RNTR1: ribonucleoside-triphosphate reductase (ATP) | ATP + Reduced thioredoxin → dATP + Water + Oxidized thioredoxin | cytosol | 1.17.4.2 | SPAR80_RS04370 | -
RNTR2: ribonucleoside-triphosphate reductase (GTP) | GTP + Reduced thioredoxin → dGTP + Water + Oxidized thioredoxin | cytosol | 1.17.4.2 | SPAR80_RS04370 | -
TMDK1: Thymidine Kinase (ATP:Thymidine) | ATP + Thymidine → ADP + dTMP + proton | cytosol | 2.7.1.145, 2.7.1.21 | SPAR80_RS08030 | -
UMPK: UMP Kinase | ATP + UMP ⇌ ADP + UDP | cytosol | 2.7.4.14, 2.7.4.22, 2.7.4.4 | - | -
ADSS: Adenylosuccinate Synthase | L-aspartate + GTP + IMP → N6-(1,2-Dicarboxyethyl)-AMP + GDP + 2 proton + hydrogenphosphate | cytosol | 6.3.4.4 | 760821.3.5.peg | -
GK1: Guanylate Kinase (GMP:ATP) | ATP + GMP ⇌ ADP + GDP | cytosol | 2.7.4.8 | SPAR80_RS11380 | -
GMPR: GMP Reductase | GMP + 2 proton + Nicotinamide adenine dinucleotide phosphate - reduced → IMP + Nicotinamide adenine dinucleotide phosphate + Ammonium | cytosol | 1.7.1.7 | 760821.3.1159.peg | -
IMPD: IMP Dehydrogenase | Water + IMP + Nicotinamide adenine dinucleotide → proton + Nicotinamide adenine dinucleotide - reduced + Xanthosine 5-phosphate | cytosol | 1.1.1.205 | 760821.3.1391_19.peg | -
GMPS2: GMP Synthase | ATP + L-glutamine + Water + Xanthosine 5-phosphate → AMP + L-glutamate + GMP + 2 proton + Diphosphate | cytosol | 6.3.5.2 | 760821.3.2171_17.peg | -